One subsystem of Path2Models BMID000000140571, a genome-scale metabolic model of Runella slithyformis (strain ATCC 29530 / DSM 19594 / LMG 11500 / NCIMB 11436 / LSU 4): 18 reactions and 24 genes.
The model assigns no subsystems; reactions are grouped by the KEGG pathway of their KEGG reaction, so a group may be only a fragment of its pathway. Arrows are two-way because the pipeline did not curate directions.

1. 4-(2-carboxyphenyl)-4-oxobutanoyl-CoA dehydratase (cyclizing), EC 4.1.3.36
   H2O + 1,4-dihydroxy-2-naphthoyl-CoA(4-) <=> H(+) + 4-(2'-carboxyphenyl)-4-oxobutyryl-CoA  (intracellular)
   Genes: Runsl_3729 or MetaCyc_GHKZ_3758_MONOMER

2. O-Succinylbenzoate:CoA ligase (AMP-forming), EC 6.2.1.26
   diphosphate(3-) + AMP + 4-(2'-carboxyphenyl)-4-oxobutyryl-CoA <=> CoA + 2-succinatobenzoate + ATP  (intracellular)
   Genes: Runsl_1012 or MetaCyc_GHKZ_1020_MONOMER or MetaCyc_GHKZ_4217_MONOMER

3. (1R,6R)-6-hydroxy-2-succinylcyclohexa-2,4-diene-1-carboxylate hydrolyase (2-succinylbenzoate-forming), EC 4.2.1.113
   2-succinatobenzoate + H2O <=> (1R,6R)-2-(3-carboxylatopropanoyl)-6-hydroxycyclohexa-2,4-diene-1-carboxylate  (intracellular)
   Genes: MetaCyc_GHKZ_174_MONOMER

4. 2-succinyl-6-hydroxy-2,4-cyclohexadiene-1-carboxylate synthase, EC 4.2.99.20
   (1R,6R)-2-(3-carboxylatopropanoyl)-6-hydroxycyclohexa-2,4-diene-1-carboxylate + pyruvate <=> 2-succinyl-5-enolpyruvyl-6-hydroxy-3-cyclohexene-1-carboxylate  (intracellular)
   Genes: MetaCyc_GHKZ_174_MONOMER

5. 2-succinyl-5-enolpyruvyl-6-hydroxy-3-cyclohexene-1-carboxylate synthase, EC 2.2.1.9
   H(+) + 2-oxoglutarate + isochorismate(2-) <=> CO(2) + 2-succinyl-5-enolpyruvyl-6-hydroxy-3-cyclohexene-1-carboxylate  (intracellular)
   Genes: Runsl_0174 or MetaCyc_GHKZ_174_MONOMER

6. 4-Hydroxyphenylpyruvate:oxygen oxidoreductase (hydroxylating,decarboxylating), EC 1.13.11.27
   CO(2) + homogentisate <=> 3-(4-hydroxyphenyl)pyruvate + dioxygen  (intracellular)
   Genes: Runsl_5126 or MetaCyc_GHKZ_5170_MONOMER

7. L-tyrosine:2-oxoglutarate aminotransferase, EC 2.6.1.1, 2.6.1.5, 2.6.1.57, 2.6.1.9
   2-oxoglutarate + L-tyrosine zwitterion <=> 3-(4-hydroxyphenyl)pyruvate + L-glutamate  (intracellular)
   Genes: Runsl_5113 or Runsl_2823 or Runsl_3814 or Runsl_4880 or Runsl_4883

8. all-trans-polyprenyl diphosphate:1,4-dihydroxy-2-naphthoate polyprenyltransferase, EC 2.5.1.74
   1,4-dihydroxy-2-naphthoate + all-trans-Octaprenyl diphosphate <=> diphosphate(3-) + CO(2) + 2-Demethylmenaquinone  (intracellular)
   Genes: Runsl_1018 or Runsl_3983

9. S-adenosyl-L-methione:demethylmenaquinone methyltransferase, EC 2.1.1.163
   H(+) + S-adenosyl-L-homocysteine + Menaquinone <=> S-adenosyl-L-methionine + 2-Demethylmenaquinone  (intracellular)
   Genes: Runsl_1723

10. R06859, EC 2.1.1.163
   H(+) + Phylloquinone + S-adenosyl-L-homocysteine <=> S-adenosyl-L-methionine + demethylphylloquinone  (intracellular)
   Genes: Runsl_1723

11. R06858, EC 2.5.1.-
   1,4-dihydroxy-2-naphthoate + Phytyl diphosphate <=> diphosphate(3-) + CO(2) + demethylphylloquinone  (intracellular)
   Genes: Runsl_1018 or Runsl_3983

12. Polyisopentenylpyrolinate:4-hydroxybenzoate nonaprenyltransferase, EC 2.5.1.-, 2.5.1.39
   H(+) + diphosphate(3-) + 4-Hydroxy-3-polyprenylbenzoate <=> 4-hydroxybenzoate + all-trans-Polyprenyl diphosphate  (intracellular)
   Genes: Runsl_2394 or Runsl_3151

13. all-trans-octaprenyl-diphosphate:4-hydroxybenzoate 3-octaprenyltransferase, EC 2.5.1.-, 2.5.1.39
   4-hydroxybenzoate + all-trans-Octaprenyl diphosphate <=> diphosphate(3-) + 4-hydroxy-3-octaprenylbenzoate  (intracellular)
   Genes: Runsl_2394 or Runsl_3151 or MetaCyc_GHKZ_2416_MONOMER or MetaCyc_GHKZ_4015_MONOMER

14. 4-Hydroxybenzoyl-CoA hydrolase, EC 3.1.2.23
   H2O + 4-hydroxybenzoyl-CoA(4-) <=> H(+) + CoA + 4-hydroxybenzoate  (intracellular)
   Genes: MetaCyc_GHKZ_5528_MONOMER

15. R08774, EC 2.1.1.201
   S-adenosyl-L-homocysteine + 2-Polyprenyl-3-methyl-6-methoxy-1,4-benzoquinone <=> S-adenosyl-L-methionine + 2-Polyprenyl-6-methoxy-1,4-benzoquinone  (intracellular)
   Genes: Runsl_1723

16. methyltransferase, EC 2.1.1.163, 2.1.1.201
   H(+) + S-adenosyl-L-homocysteine + 2-Octaprenyl-3-methyl-6-methoxy-1,4-benzoquinone <=> S-adenosyl-L-methionine + 6-methoxy-2-octaprenyl-1,4-benzoquinone  (intracellular)
   Genes: Runsl_1723

17. chorismate hydroxymutase, EC 5.4.4.2, 5.4.99.6
   chorismate(2-) <=> isochorismate(2-)  (intracellular)
   Genes: Runsl_0386 or MetaCyc_GHKZ_393_MONOMER

18. 1,4-dihydroxy-2-naphthoyl-CoA hydrolase, EC 3.1.2.28
   H2O + 1,4-dihydroxy-2-naphthoyl-CoA(4-) <=> H(+) + CoA + 1,4-dihydroxy-2-naphthoate  (intracellular)
   Genes: MetaCyc_GHKZ_5528_MONOMER

Subsystem: Ubiquinone and other terpenoid-quinone biosynthesis